Phosphatidylethanolamine Biosynthesis PE(16:1(9Z)/18:1(11Z)) (SMP0087592, PW088611)

Organism: Rattus norvegicus
Category: Metabolite Pathway / Metabolic
Propagated by homology from SMP00151

Summary
Phosphatidylethanolamines (PE) are a class of phospholipids that incorporate a phosphoric acid headgroup into a diacylglycerol backbone. They are the second most abundant phospholipid in eukaryotic cell membranes, and contrary to phosphatidylcholine, it is concentrated with phosphatidylserine in the cell membrane's inner leaflet. In the visualization, all enzymes that are dark green in colour are membrane-localized. The first pathway synthesizes phosphatidylethanolamine from ethanolamine via the Kennedy pathway. First, the cytosol-localized enzyme choline/ethanolamine kinase catalyzes the conversion of choline into phosphocholine. Second, choline-phosphate cytidylyltransferase, localized to the endoplasmic reticulum membrane, catalyzes the conversion of phosphocholine to CDP-choline. Last, choline/ethanolaminephosphotransferase catalyzes phosphatidylcholine biosynthesis from CDP-choline. It requires either magnesium or manganese ions as cofactors. Phosphatidylethanolamine is also synthesized from phosphatidylserine at the mitochondrial inner membrane by phosphatidylserine decarboxylase. Phosphatidylserine, itself, is synthesized using a base-exchange reaction with phosphatidylcholine. This reaction is catalyzed by phosphatidylserine synthase which is located in the endoplasmic reticulum membrane.

Reactions and transport
1. L-Serine + PC(16:1(9Z)/18:1(11Z)) => PS(16:1(9Z)/18:1(11Z)) + Choline; catalysed by Phosphatidylserine synthase 1 (Ptdss1); EC 2.7.8.-
2. Transport: PS(16:1(9Z)/18:1(11Z)) [Endoplasmic Reticulum Membrane] => PS(16:1(9Z)/18:1(11Z)) [Mitochondrial Inner Membrane]
3. PS(16:1(9Z)/18:1(11Z)) => PE(16:1(9Z)/18:1(11Z)) + Carbon dioxide; catalysed by Phosphatidylserine decarboxylase proenzyme, mitochondrial (Pisd)
4. Transport: PE(16:1(9Z)/18:1(11Z)) [Endoplasmic Reticulum Membrane] => PE(16:1(9Z)/18:1(11Z)) [Mitochondrial Inner Membrane]
5. Ethanolamine + Adenosine triphosphate => Adenosine diphosphate + Hydrogen Ion + O-Phosphoethanolamine; catalysed by Choline/ethanolamine kinase (Chka); EC 2.7.1.82
6. Cytidine triphosphate + O-Phosphoethanolamine => CDP-Ethanolamine + Pyrophosphate; catalysed by Ethanolamine-phosphate cytidylyltransferase (Pcyt2); EC 2.7.7.14
7. CDP-Ethanolamine + DG(16:1(9Z)/18:1(11Z)/0:0) => Cytidine monophosphate + PE(16:1(9Z)/18:1(11Z)); catalysed by Cholinephosphotransferase 1 (Chpt1)

Linked pathways
Phosphatidylcholine Biosynthesis via PC(16:1(9Z)/18:1(11Z))

Proteins
Phosphatidylserine decarboxylase proenzyme, mitochondrial (Pisd, D3ZAW2); Phosphatidylserine synthase 1 (Ptdss1, Q5PQL5); Ethanolamine-phosphate cytidylyltransferase (Pcyt2, O88637); Choline kinase alpha (Chka, Q01134); Cholinephosphotransferase 1 (Chpt1, Q66H21)

Metabolites
Adenosine diphosphate; Adenosine triphosphate; CDP-Ethanolamine; Carbon dioxide; Choline; Cytidine monophosphate; Cytidine triphosphate; DG(16:1(9Z)/18:1(11Z)/0:0); Ethanolamine; Hydrogen Ion; L-Serine; O-Phosphoethanolamine; PC(16:1(9Z)/18:1(11Z)); PE(16:1(9Z)/18:1(11Z)); PS(16:1(9Z)/18:1(11Z)); Pyrophosphate

References
PMID 15057822, PMID 15632090, PMID 22673903, PMID 15489334, PMID 6862014, PMID 2618245